SRR9222180.asm1 (Gibbons-Lab/2021_microbiome_course_data): Cysteine Metabolism
Organism: an organism or community that the file does not name
14 reactions and 14 genes.
The model file names no subsystems; reactions are grouped by the subsystem or pathway that their identifiers have in BiGG, VMH, KEGG or MetaCyc, so a group may be only a fragment of its pathway.

reaction | equation | compartment | EC | gene rule | PMID
3-sulfino-alanine transaminase (irreversible) | 3-Sulfino-L-alanine + 2-Oxoglutarate + H+ <-> 3-Sulfinopyruvate + L-Glutamate | cytosol | 2.6.1.1 | k141_552_14 or k141_556_58 | -
Alanyl aminopeptidase (cys-gly) | Cys Gly + H2O -> L-Cysteine + Glycine | cytosol | 3.4.11.1, 3.4.11.2, 3.4.11.23, 3.4.13.-, 3.4.13.18 | k141_286_37 or k141_556_64 or k141_642_81 or k141_727_1 or (k141_727_1 and k141_929_62) | -
Cysteine Desulfhydrase | L-Cysteine + H2O -> Hydrogen sulfide + Ammonium + Pyruvate | cytosol | 4.4.1.1, 4.4.1.28, 4.4.1.8 | k141_775_4 | -
Cysteine synthase | O-Acetyl-L-serine + Hydrogen sulfide -> Acetate + L-Cysteine + H+ | cytosol | 2.5.1.47, 2.5.1.65 | k141_800_54 | -
Cysteine desulfurase | L-Cysteine <-> L-Alanine + Sulfur | cytosol | - | k141_556_64 | -
Cysteine transaminase | 2-Oxoglutarate + L-Cysteine -> L-Glutamate + Mercaptopyruvate | cytosol | 2.6.1.1, 2.6.1.3 | k141_400_31 or k141_552_14 or k141_556_58 | -
Cysteine synthase | O-Acetyl-L-serine + Hydrogen sulfide -> Acetate + L-Cysteine + H+ | cytosol | 2.5.1.47, 2.5.1.65 | k141_800_54 | -
ASPA2 | 3-Sulfino-L-alanine + 2-Oxoglutarate + H+ -> 3-Sulfinopyruvate + L-Glutamate | cytosol | - | - | -
Phosphoadenylyl-sulfate reductase (thioredoxin) | 3'-Phosphoadenylyl sulfate + Reduced thioredoxin -> 2 H+ + Adenosine 3',5'-bisphosphate + Sulfite + Oxidized thioredoxin | cytosol | 1.8.4.8 | k141_400_44 | -
3',5'-bisphosphate nucleotidase | H2O + Adenosine 3',5'-bisphosphate -> AMP + Phosphate | cytosol | 3.1.3.7, 3.1.3.97 | k141_251_23 or k141_733_27 | -
Serine O-acetyltransferase | Acetyl-CoA + L-Serine <-> O-Acetyl-L-serine + CoA | cytosol | 2.3.1.30 | k141_384_5 | -
Cysteine synthase  Thiosulfate | O-Acetyl-L-serine + Reduced thioredoxin + Thiosulfate -> Acetate + L-Cysteine + H+ + Sulfite + Oxidized thioredoxin | cytosol | 2.5.1.47, 2.5.1.49, 4.2.99.8 | k141_800_54 | -
O-acetyl-L-serine sulfhydrylase | O-Acetyl-L-serine + Thiosulfate -> Acetate + S-Sulfo-L-cysteine | cytosol | 2.5.1.47 | k141_800_54 | -
S-sulfo-L-cysteine sulfite lyase | 2 Reduced glutathione + S-Sulfo-L-cysteine -> L-Cysteine + Oxidized glutathione + H+ + Sulfite | cytosol | - | - | -

Genes: k141_552_14, k141_556_58, k141_800_54, k141_286_37, k141_556_64, k141_642_81, k141_727_1, k141_929_62, k141_251_23, k141_733_27, k141_775_4, k141_400_31, k141_400_44, k141_384_5